# Metabolic pathways - Fusobacterium ulcerans (part 5 of 5)
KEGG pathway ful01100
Organism: Fusobacterium ulcerans (Prokaryotes > Bacteria > Fusobacteriota > Fusobacterium)
Derived from the reference map by orthology, which does not show that the pathway is active here.

## Further reactions
  D-Glucarate <=> 2-Dehydro-3-deoxy-D-glucarate. D-Glucarate <=> 2-Dehydro-3-deoxy-D-glucarate + H2O (R08056, EC 4.2.1.40). Catalysed by glucarate dehydratase: gudD, C4N20_13370.
  (Indol-3-yl)acetamide <=> Indole-3-acetate. (Indol-3-yl)acetamide + H2O <=> Indole-3-acetate + Ammonia (R03096, EC 3.5.1.4). Catalysed by amidase: C4N20_07140.
  3-Indoleacetonitrile <=> Indole-3-acetate. 3-Indoleacetonitrile + 2 H2O <=> Indole-3-acetate + Ammonia (R03093, EC 3.5.5.1). Catalysed by nitrilase: C4N20_08085.
  Nicotinate D-ribonucleotide <=> Nicotinate. Nicotinate D-ribonucleotide + Diphosphate + ADP + Orthophosphate <=> Nicotinate + 5-Phospho-alpha-D-ribose 1-diphosphate + ATP + H2O + H+ (R01724, EC 6.3.4.21). Catalysed by nicotinate phosphoribosyltransferase: C4N20_10485.
  Nicotinate <=> Nicotinamide. Nicotinamide + H2O <=> Nicotinate + Ammonia (R01268, EC 3.5.1.19). Catalysed by nicotinamidase/pyrazinamidase: C4N20_06840.
  Nicotinate D-ribonucleotide <=> Deamino-NAD+. Deamino-NAD+ + H2O <=> AMP + Nicotinate D-ribonucleotide (R03004, EC 3.6.1.9). Catalysed by nucleoside triphosphate diphosphatase: C4N20_06255.
  Nicotinate D-ribonucleotide <=> Nicotinate D-ribonucleoside. Nicotinate D-ribonucleotide + H2O <=> Nicotinate D-ribonucleoside + Orthophosphate (R03346, EC 3.1.3.5). Catalysed by 5'-nucleotidase / UDP-sugar diphosphatase: C4N20_04065.
  Nicotinate D-ribonucleoside <=> Nicotinate. Nicotinate D-ribonucleoside + Orthophosphate <=> Nicotinate + alpha-D-Ribose 1-phosphate + H+ (R02295, EC 2.4.2.1). Catalysed by purine-nucleoside phosphorylase: deoD.
  NAD+ <=> NADP+. ATP + NAD+ <=> ADP + NADP+ (R00104, EC 2.7.1.23). Catalysed by NAD+ kinase: C4N20_05030.
  NAD+ <=> Nicotinamide. NAD+ + Histone N6-acetyl-L-lysine + H2O <=> Nicotinamide + Histone-L-lysine + O-Acetyl-ADP-ribose + H+ (R10633, EC 2.3.1.286). Catalysed by NAD-dependent protein deacetylase/lipoamidase: C4N20_15870.
  NAD+ <=> Nicotinamide. NAD+ + Protein N6-acetyl-L-lysine + H2O <=> Nicotinamide + Protein lysine + O-Acetyl-ADP-ribose + H+ (R10634, EC 2.3.1.286). Catalysed by NAD-dependent protein deacetylase/lipoamidase: C4N20_15870.
  dGDP <=> dGTP. dGTP + Pyruvate <=> dGDP + Phosphoenolpyruvate (R01858, EC 2.7.1.40). Catalysed by pyruvate kinase: C4N20_05140, C4N20_13090.
  dGDP <=> dGMP. ATP + dGMP <=> ADP + dGDP (R02090, EC 2.7.4.8). Catalysed by guanylate kinase: C4N20_05285.
  dCDP <=> dCMP. ATP + dCMP <=> ADP + dCDP (R01665, EC 2.7.4.25). Catalysed by CMP/dCMP kinase: C4N20_09430.
  L-Alanine <=> Pyruvate. L-Alanine + NAD+ + H2O <=> Pyruvate + Ammonia + NADH + H+ (R00396, EC 1.4.1.1). Catalysed by alanine dehydrogenase: C4N20_11045.
  L-Alanine <=> D-Alanine (R00401, EC 5.1.1.1). Catalysed by alanine racemase: alr (C4N20_02845), C4N20_14465.
  Formate <=> CO2. Formate + Coenzyme F420 <=> CO2 + Reduced coenzyme F420 (R10797, EC 1.17.98.3). Catalysed by formate dehydrogenase (coenzyme F420) beta subunit: C4N20_13335.
  4-Guanidinobutanamide <=> 4-Guanidinobutanoate. 4-Guanidinobutanamide + H2O <=> 4-Guanidinobutanoate + Ammonia (R03180, EC 3.5.1.4). Catalysed by amidase: C4N20_07140.
  L-Arginine <=> D-Arginine (R00567, EC 5.1.1.10). Catalysed by amino-acid racemase: C4N20_07235.
  Pyridoxamine phosphate <=> Pyridoxamine. ATP + Pyridoxamine <=> ADP + Pyridoxamine phosphate (R02493, EC 2.7.1.35). Catalysed by pyridoxine kinase: C4N20_11070.
  2-Dehydro-3-deoxy-D-gluconate <=> (4S)-4,6-Dihydroxy-2,5-dioxohexanoate. 2-Dehydro-3-deoxy-D-gluconate + NAD+ <=> (4S)-4,6-Dihydroxy-2,5-dioxohexanoate + NADH + H+ (R01542, EC 1.1.1.127). Catalysed by 2-dehydro-3-deoxy-D-gluconate 5-dehydrogenase: C4N20_11160.
  dTTP <=> dTMP. dTTP + H2O <=> dTMP + Diphosphate (R11323, EC 3.6.1.9, 3.6.1.-). Catalysed by nucleoside triphosphate diphosphatase: C4N20_06255; nucleoside triphosphate pyrophosphatase: maf.
  Thymidine <=> dTMP. dTMP + H2O <=> Thymidine + Orthophosphate (R01569, EC 3.1.3.5). Catalysed by 5'-nucleotidase / UDP-sugar diphosphatase: C4N20_04065.
  7,8-Diaminononanoate <=> 8-Amino-7-(carboxyamino)nonanoate. 7,8-Diaminononanoate + CO2 <=> 8-Amino-7-(carboxyamino)nonanoate (R12933, EC 6.3.3.3). Catalysed by dethiobiotin synthetase: bioD.
  Biotin <=> Biotinyl-5'-AMP. ATP + Biotin <=> Diphosphate + Biotinyl-5'-AMP (R01074, EC 6.3.4.15). Catalysed by BirA family transcriptional regulator, biotin operon repressor / biotin---[acetyl-CoA-carboxylase] ligase: C4N20_03775.
  Biotinyl-5'-AMP <=> Holo-[carboxylase]. Biotinyl-5'-AMP + Apo-[carboxylase] <=> AMP + Holo-[carboxylase] (R05145, EC 6.3.4.15). Catalysed by BirA family transcriptional regulator, biotin operon repressor / biotin---[acetyl-CoA-carboxylase] ligase: C4N20_03775.
  Allantoate <=> (S)-Ureidoglycine. Allantoate + H2O <=> (S)-Ureidoglycine + Ammonia + CO2 (R02423, EC 3.5.3.9). Catalysed by allantoate deiminase: C4N20_15285.
  Maltose <=> D-Glucose. Amylose + n D-Glucose <=> n Maltose (R05196, EC 2.4.1.25). Catalysed by 4-alpha-glucanotransferase: malQ.
  S-Adenosyl-L-homocysteine <=> S-Inosyl-L-homocysteine. S-Adenosyl-L-homocysteine + H2O <=> S-Inosyl-L-homocysteine + Ammonia (R00193, EC 3.5.4.28). Catalysed by 5-methylthioadenosine/S-adenosylhomocysteine deaminase: C4N20_05610.
  Tetrahydrobiopterin <=> 7,8-Dihydrobiopterin. Tetrahydrobiopterin + NADP+ <=> 7,8-Dihydrobiopterin + NADPH + H+ (R11765, EC 1.5.1.3). Catalysed by dihydrofolate reductase: C4N20_07605.
  N-Acetylneuraminate <=> N-Acetyl-D-mannosamine. N-Acetylneuraminate <=> N-Acetyl-D-mannosamine + Pyruvate (R01811, EC 4.1.3.3). Catalysed by N-acetylneuraminate lyase: nanA (C4N20_05225).
  Galactosylceramide <=> Sulfatide. Sulfatide + H2O <=> Galactosylceramide + Sulfate (R04856, EC 3.1.6.1). Catalysed by arylsulfatase: C4N20_10170.
  Molybdoenzyme molybdenum cofactor <=> Guanylyl molybdenum cofactor. Molybdoenzyme molybdenum cofactor + GTP <=> Guanylyl molybdenum cofactor + Diphosphate (R11581, EC 2.7.7.77). Catalysed by molybdopterin-guanine dinucleotide biosynthesis protein: mobB (C4N20_08040).
  Propanoate <=> Propanoyl-CoA. Acetyl-CoA + Propanoate <=> Acetate + Propanoyl-CoA (R00928, EC 2.8.3.1). Catalysed by propionate CoA-transferase: C4N20_10235.
  Propanoate <=> Propanoyl phosphate. ATP + Propanoate <=> ADP + Propanoyl phosphate (R01353, EC 2.7.2.1). Catalysed by acetate kinase: C4N20_11085.
  D-Galactosamine 6-phosphate <=> D-Tagatose 6-phosphate. D-Galactosamine 6-phosphate + H2O <=> D-Tagatose 6-phosphate + Ammonia (R08365, EC 3.5.99.-). Catalysed by D-galactosamine 6-phosphate deaminase/isomerase: C4N20_07340.
  D-Tagatose 6-phosphate <=> D-Tagatose 1,6-bisphosphate. D-Tagatose 6-phosphate + ATP <=> D-Tagatose 1,6-bisphosphate + ADP (R03236, EC 2.7.1.11, 2.7.1.144). Catalysed by 6-phosphofructokinase 1: pfkA; tagatose 6-phosphate kinase: pfkB (C4N20_03420), pfkB (C4N20_07350).
  D-Tagatose 1,6-bisphosphate <=> D-Glyceraldehyde 3-phosphate. D-Tagatose 1,6-bisphosphate <=> Glycerone phosphate + D-Glyceraldehyde 3-phosphate (R01069, EC 4.1.2.40). Catalysed by tagatose 1,6-diphosphate aldolase GatY/KbaY: C4N20_03425, kbaY (C4N20_07345).
  D-Tagatose 6-phosphate <=> D-Tagatose 1,6-bisphosphate. CTP + D-Tagatose 6-phosphate <=> CDP + D-Tagatose 1,6-bisphosphate (R03237, EC 2.7.1.11). Catalysed by 6-phosphofructokinase 1: pfkA.
  D-Tagatose 6-phosphate <=> D-Tagatose 1,6-bisphosphate. UTP + D-Tagatose 6-phosphate <=> UDP + D-Tagatose 1,6-bisphosphate (R03238, EC 2.7.1.11). Catalysed by 6-phosphofructokinase 1: pfkA.
  D-Tagatose 6-phosphate <=> D-Tagatose 1,6-bisphosphate. ITP + D-Tagatose 6-phosphate <=> IDP + D-Tagatose 1,6-bisphosphate (R03239, EC 2.7.1.11). Catalysed by 6-phosphofructokinase 1: pfkA.
  Glycerone <=> Glycerone phosphate. Phosphoenolpyruvate + Glycerone <=> Pyruvate + Glycerone phosphate (R01012, EC 2.7.1.121). Catalysed by phosphoenolpyruvate---glycerone phosphotransferase subunit DhaK: C4N20_15315; phosphoenolpyruvate---glycerone phosphotransferase subunit DhaL: dhaL (C4N20_15310); phosphoenolpyruvate---glycerone phosphotransferase subunit DhaM: C4N20_08130, C4N20_15305.
  Putrescine <=> N-Acetylputrescine. Acetyl-CoA + Putrescine <=> CoA + N-Acetylputrescine (R01154, EC 2.3.1.57). Catalysed by diamine N-acetyltransferase: C4N20_06050.
  Creatinine <=> N-Methylhydantoin. Creatinine + H2O <=> N-Methylhydantoin + Ammonia (R02922, EC 3.5.4.21). Catalysed by cytosine/creatinine deaminase: C4N20_14410.
  3'-Phosphoadenylyl sulfate <=> Adenylyl sulfate. 3'-Phosphoadenylyl sulfate + H2O <=> Adenylyl sulfate + Orthophosphate (R00508, EC 3.1.3.7). Catalysed by bifunctional oligoribonuclease and PAP phosphatase NrnA: C4N20_15255.
  Parapyruvate <=> Pyruvate. Parapyruvate <=> 2 Pyruvate (R00008, EC 4.1.3.17). Catalysed by 4-hydroxy-4-methyl-2-oxoglutarate aldolase: C4N20_06560.
  Galactitol <=> Galactitol 1-phosphate. Galactitol + Protein N(pi)-phospho-L-histidine <=> Galactitol 1-phosphate + Protein histidine (R05570, EC 2.7.1.200). Catalysed by galactitol PTS system EIIA component: C4N20_03395; galactitol PTS system EIIB component: C4N20_03400; galactitol PTS system EIIC component: C4N20_03390.
  Galactitol 1-phosphate <=> D-Tagatose 6-phosphate. Galactitol 1-phosphate + NAD+ <=> D-Tagatose 6-phosphate + NADH + H+ (R05571, EC 1.1.1.251). Catalysed by galactitol-1-phosphate 5-dehydrogenase: C4N20_03410.
  sn-Glycerol 3-phosphate <=> Glycerone phosphate. sn-Glycerol 3-phosphate + NAD+ <=> Glycerone phosphate + NADH + H+ (R00842, EC 1.1.1.94). Catalysed by glycerol-3-phosphate dehydrogenase (NAD(P)+): C4N20_10090.
  sn-Glycerol 3-phosphate <=> Glycerone phosphate. sn-Glycerol 3-phosphate + NADP+ <=> Glycerone phosphate + NADPH + H+ (R00844, EC 1.1.1.94). Catalysed by glycerol-3-phosphate dehydrogenase (NAD(P)+): C4N20_10090.
  sn-Glycerol 3-phosphate <=> Glycerol. ATP + Glycerol <=> ADP + sn-Glycerol 3-phosphate (R00847, EC 2.7.1.30). Catalysed by glycerol kinase: glpK (C4N20_15370).
  sn-Glycerol 3-phosphate <=> Glycerone phosphate. sn-Glycerol 3-phosphate + FAD <=> Glycerone phosphate + FADH2 (R00848, EC 1.1.5.3). Catalysed by glycerol-3-phosphate dehydrogenase: C4N20_15365.
  sn-Glycerol 3-phosphate <=> 1-Acyl-sn-glycerol 3-phosphate. Acyl phosphate + sn-Glycerol 3-phosphate <=> 1-Acyl-sn-glycerol 3-phosphate + Orthophosphate (R12241, EC 2.3.1.275). Catalysed by acyl phosphate:glycerol-3-phosphate acyltransferase: plsY (C4N20_10085).
  1,2-Diacyl-sn-glycerol <=> Phosphatidate. ATP + 1,2-Diacyl-sn-glycerol <=> ADP + Phosphatidate (R02240, EC 2.7.1.107). Catalysed by diacylglycerol kinase (ATP): C4N20_11760; diacylglycerol kinase (ATP): C4N20_02635.
  N-Acetyl-D-glucosamine 6-phosphate <=> D-Glucosamine 6-phosphate. N-Acetyl-D-glucosamine 6-phosphate + H2O <=> D-Glucosamine 6-phosphate + Acetate (R02059, EC 3.5.1.25). Catalysed by N-acetylglucosamine-6-phosphate deacetylase: nagA (C4N20_01540).
  N-Acetyl-D-glucosamine 6-phosphate <=> N-Acetyl-D-mannosamine 6-phosphate (R02087, EC 5.1.3.9). Catalysed by N-acylglucosamine-6-phosphate 2-epimerase: C4N20_03370, C4N20_05220.
  Taurocholate <=> Cholic acid. Taurocholate + H2O <=> Cholic acid + Taurine (R02797, EC 3.5.1.24). Catalysed by choloylglycine hydrolase: C4N20_09600.
  Glycocholate <=> Cholic acid. Glycocholate + H2O <=> Cholic acid + Glycine (R05835, EC 3.5.1.24). Catalysed by choloylglycine hydrolase: C4N20_09600.
  CDP-diacylglycerol <=> Phosphatidylglycerophosphate. CDP-diacylglycerol + sn-Glycerol 3-phosphate <=> CMP + Phosphatidylglycerophosphate (R01801, EC 2.7.8.5). Catalysed by CDP-diacylglycerol---glycerol-3-phosphate 3-phosphatidyltransferase: pgsA (C4N20_01695), C4N20_03090.
  Phosphatidylglycerophosphate <=> Phosphatidylglycerol. Phosphatidylglycerophosphate + H2O <=> Phosphatidylglycerol + Orthophosphate (R02029, EC 3.1.3.27). Catalysed by phosphatidylglycerophosphatase A: C4N20_03810.
  Cardiolipin <=> Phosphatidylglycerol. 2 Phosphatidylglycerol <=> Cardiolipin + Glycerol (R07390, EC 2.7.8.-). Catalysed by cardiolipin synthase A/B: cls (C4N20_13475).
  D-Glucose 6-phosphate <=> D-Glucose. ATP + D-Glucose <=> ADP + D-Glucose 6-phosphate (R00299, EC 2.7.1.2). Catalysed by glucokinase: C4N20_07335, C4N20_09075.
  D-Glucose 6-phosphate <=> D-Fructose 6-phosphate (R00771, EC 5.3.1.9). Catalysed by glucose-6-phosphate isomerase: C4N20_06375.
  Glutathione <=> Cys-Gly. Glutathione + H2O <=> Cys-Gly + L-Glutamate (R00494, EC 3.4.19.13). Catalysed by gamma-glutamyltranspeptidase / glutathione hydrolase: ggt (C4N20_00880), ggt (C4N20_09780), ggt (C4N20_10035), ggt (C4N20_10040).
  Cys-Gly <=> Glycine + L-Cysteine. Cys-Gly + H2O <=> L-Cysteine + Glycine (R00899, EC 3.4.11.1, 3.4.13.-). Catalysed by leucyl aminopeptidase: C4N20_11820; dipeptidase D: C4N20_10595.
  Glutathione <=> (5-L-Glutamyl)-L-amino acid. Glutathione + L-Amino acid <=> Cys-Gly + (5-L-Glutamyl)-L-amino acid (R01262, EC 2.3.2.2). Catalysed by gamma-glutamyltranspeptidase / glutathione hydrolase: ggt.
  R-S-Glutathione <=> R-S-Cysteinylglycine. R-S-Glutathione + H2O <=> R-S-Cysteinylglycine + L-Glutamate (R03916, EC 2.3.2.2). Catalysed by gamma-glutamyltranspeptidase / glutathione hydrolase: ggt.
  R-S-Cysteinylglycine <=> S-Substituted L-cysteine. R-S-Cysteinylglycine + H2O <=> S-Substituted L-cysteine + Glycine (R04951, EC 3.4.11.1, 3.4.13.-). Catalysed by leucyl aminopeptidase: C4N20_11820; dipeptidase D: C4N20_10595.
  Glutathione disulfide <=> Glutathione. Hydrogen peroxide + 2 Glutathione <=> Glutathione disulfide + 2 H2O (R00274, EC 1.11.1.9). Catalysed by glutathione peroxidase: C4N20_07245.
  L-Fuculose 1-phosphate <=> Glycerone phosphate. L-Fuculose 1-phosphate <=> Glycerone phosphate + (S)-Lactaldehyde (R02262, EC 4.1.2.17). Catalysed by L-fuculose-phosphate aldolase: C4N20_04740.
  Nitroalkane <=> Nitrite. Ethylnitronate + Oxygen + Reduced FMN <=> Acetaldehyde + Nitrite + FMN + H2O (R00025, EC 1.13.12.16). Catalysed by nitronate monooxygenase: C4N20_10290.
  4-Carboxy-4-hydroxy-2-oxoadipate <=> Oxaloacetate. 4-Carboxy-4-hydroxy-2-oxoadipate <=> Oxaloacetate + Pyruvate (R00350, EC 4.1.3.17). Catalysed by 4-hydroxy-4-methyl-2-oxoglutarate aldolase: C4N20_06560.
  4-Hydroxy-2-oxoglutarate <=> Glyoxylate. 4-Hydroxy-2-oxoglutarate <=> Pyruvate + Glyoxylate (R00470, EC 4.1.3.42). Catalysed by 2-dehydro-3-deoxyphosphogluconate aldolase / (4S)-4-hydroxy-2-oxoglutarate aldolase: C4N20_08820, C4N20_11185.
  L-Asparagine <=> L-Aspartate. ATP + L-Aspartate + Ammonia <=> AMP + Diphosphate + L-Asparagine (R00483, EC 6.3.1.1). Catalysed by aspartate--ammonia ligase: C4N20_13940.
  L-Asparagine <=> L-Aspartate. L-Asparagine + H2O <=> L-Aspartate + Ammonia (R00485, EC 3.5.1.1). Catalysed by L-asparaginase: C4N20_14335.
  Nitrile <=> Ammonia. Nitrile + 2 H2O <=> Carboxylate + Ammonia (R00540, EC 3.5.5.1). Catalysed by nitrilase: C4N20_08085.
  ITP <=> IMP. ITP + H2O <=> IMP + Diphosphate (R00720, EC 3.6.1.66). Catalysed by XTP/dITP diphosphohydrolase: C4N20_02265; nucleoside triphosphate diphosphatase: C4N20_06255.
  D-Ribose <=> D-Ribose 5-phosphate. ATP + D-Ribose <=> ADP + D-Ribose 5-phosphate (R01051, EC 2.7.1.15). Catalysed by ribokinase: rbsK (C4N20_12615).
  ADP-ribose <=> D-Ribose 5-phosphate. ADP-ribose + H2O <=> AMP + D-Ribose 5-phosphate (R01054, EC 3.6.1.13, 3.6.1.-). Catalysed by ADP-ribose diphosphatase: C4N20_05005, C4N20_12705.
  Histamine <=> L-Histidine. L-Histidine <=> Histamine + CO2 (R01167, EC 4.1.1.22). Catalysed by histidine decarboxylase: C4N20_10620.
  5-Methylcytosine <=> Thymine. 5-Methylcytosine + H2O <=> Thymine + Ammonia (R01411, EC 3.5.4.1). Catalysed by cytosine/creatinine deaminase: C4N20_14410.
  2-Dehydro-3-deoxy-D-xylonate <=> Pyruvate. 2-Dehydro-3-deoxy-D-xylonate <=> Pyruvate + Glycolaldehyde (R01782, EC 4.1.2.28). Catalysed by 2-dehydro-3-deoxy-D-pentonate aldolase: C4N20_05820.
  Cob(I)alamin <=> Cobamide coenzyme. ATP + Cob(I)alamin <=> Triphosphate + Cobamide coenzyme (R01492, EC 2.5.1.17). Catalysed by cob(I)alamin adenosyltransferase: C4N20_11695.
  Deoxycytidine <=> dCMP. dCMP + H2O <=> Deoxycytidine + Orthophosphate (R01664, EC 3.1.3.5). Catalysed by 5'-nucleotidase / UDP-sugar diphosphatase: C4N20_04065.
  Butanoic acid <=> Butanoyl-CoA. Butanoyl-CoA + Acetate <=> Butanoic acid + Acetyl-CoA (R01179, EC 2.8.3.8). Catalysed by acetate CoA/acetoacetate CoA-transferase alpha subunit: C4N20_03645; acetate CoA/acetoacetate CoA-transferase beta subunit: C4N20_03640.
  (R)-S-Lactoylglutathione <=> (R)-Lactate. (R)-S-Lactoylglutathione + H2O <=> Glutathione + (R)-Lactate (R01736, EC 3.1.2.6). Catalysed by hydroxyacylglutathione hydrolase: C4N20_11880.
  Nicotinamide-beta-riboside <=> Nicotinamide. Nicotinamide-beta-riboside + Orthophosphate <=> Nicotinamide + alpha-D-Ribose 1-phosphate (R02294, EC 2.4.2.1). Catalysed by purine-nucleoside phosphorylase: deoD.
  Nicotinamide-beta-riboside <=> Nicotinamide D-ribonucleotide. Nicotinamide D-ribonucleotide + H2O <=> Nicotinamide-beta-riboside + Orthophosphate (R02323, EC 3.1.3.5). Catalysed by 5'-nucleotidase / UDP-sugar diphosphatase: C4N20_04065.
  Nicotinamide D-ribonucleotide <=> NAD+. NAD+ + H2O <=> AMP + Nicotinamide D-ribonucleotide (R00103, EC 3.6.1.9). Catalysed by nucleoside triphosphate diphosphatase: C4N20_06255.
  Nicotinamide D-ribonucleotide <=> NAD+. ATP + Nicotinamide D-ribonucleotide <=> Diphosphate + NAD+ (R00137, EC 2.7.7.18). Catalysed by nicotinate-nucleotide adenylyltransferase: nadD.
  Propane-1,2-diol <=> Propanal. Propane-1,2-diol <=> Propanal + H2O (R02376, EC 4.2.1.28). Catalysed by propanediol dehydratase large subunit: pduC (C4N20_01500); propanediol dehydratase medium subunit: pduD (C4N20_01495); propanediol dehydratase small subunit: pduE (C4N20_01490).
  2-Dehydro-3-deoxy-L-rhamnonate <=> (S)-Lactaldehyde. 2-Dehydro-3-deoxy-L-rhamnonate <=> (S)-Lactaldehyde + Pyruvate (R02261, EC 4.1.2.53). Catalysed by 2-dehydro-3-deoxy-L-rhamnonate aldolase: C4N20_08390.
  Deoxycytidine <=> Deoxyuridine. Deoxycytidine + H2O <=> Deoxyuridine + Ammonia (R02485, EC 3.5.4.5). Catalysed by cytidine deaminase: cdd.
  Deoxyuridine <=> dUMP. dUMP + H2O <=> Deoxyuridine + Orthophosphate (R02102, EC 3.1.3.5). Catalysed by 5'-nucleotidase / UDP-sugar diphosphatase: C4N20_04065.
  Deoxyuridine <=> Uracil. Deoxyuridine + Orthophosphate <=> Uracil + 2-Deoxy-D-ribose 1-phosphate (R02484, EC 2.4.2.3, 2.4.2.1). Catalysed by uridine phosphorylase: udp; purine-nucleoside phosphorylase: deoD.
  (R)-S-Lactoylglutathione <=> Methylglyoxal. (R)-S-Lactoylglutathione <=> Glutathione + Methylglyoxal (R02530, EC 4.4.1.5). Catalysed by lactoylglutathione lyase: C4N20_09130.
  beta-D-Fructose 6-phosphate <=> alpha-D-Glucose 6-phosphate. alpha-D-Glucose 6-phosphate <=> beta-D-Fructose 6-phosphate (R02740, EC 5.3.1.9). Catalysed by glucose-6-phosphate isomerase: C4N20_06375.
  2-Deoxy-D-ribose 1-phosphate <=> 2-Deoxy-D-ribose 5-phosphate (R02749, EC 5.4.2.7). Catalysed by phosphopentomutase: C4N20_07560.
  2-Deoxy-D-ribose 5-phosphate <=> D-Glyceraldehyde 3-phosphate. 2-Deoxy-D-ribose 5-phosphate <=> D-Glyceraldehyde 3-phosphate + Acetaldehyde (R01066, EC 4.1.2.4). Catalysed by deoxyribose-phosphate aldolase: deoC (C4N20_07565).
  2-Deoxy-D-ribose 5-phosphate <=> Deoxyribose. 2-Deoxy-D-ribose 5-phosphate + ADP <=> Deoxyribose + ATP (R02750, EC 2.7.1.15). Catalysed by ribokinase: rbsK.
  3-Oxoacyl-[acyl-carrier protein] <=> (3R)-3-Hydroxyacyl-[acyl-carrier protein]. (3R)-3-Hydroxyacyl-[acyl-carrier protein] + NADP+ <=> 3-Oxoacyl-[acyl-carrier protein] + NADPH + H+ (R02767, EC 1.1.1.100). Catalysed by 3-oxoacyl-[acyl-carrier protein] reductase: fabG.
  (3R)-3-Hydroxyacyl-[acyl-carrier protein] <=> trans-2,3-Dehydroacyl-[acyl-carrier protein]. (3R)-3-Hydroxyacyl-[acyl-carrier protein] <=> trans-2,3-Dehydroacyl-[acyl-carrier protein] + H2O (R10208, EC 4.2.1.59). Catalysed by 3-hydroxyacyl-[acyl-carrier-protein] dehydratase: fabZ.
  UDP-N-acetylmuramoyl-L-alanine <=> UDP-N-acetylmuramoyl-L-alanyl-D-glutamate. ATP + UDP-N-acetylmuramoyl-L-alanine + D-Glutamate <=> ADP + Orthophosphate + UDP-N-acetylmuramoyl-L-alanyl-D-glutamate (R02783, EC 6.3.2.9). Catalysed by UDP-N-acetylmuramoylalanine--D-glutamate ligase: murD (C4N20_06440).
  UDP-N-acetylmuramoyl-L-alanyl-gamma-D-glutamyl-L-lysine <=> UDPMurNAc(oyl-L-Ala-D-gamma-Glu-L-Lys-D-Ala-D-Ala). ATP + UDP-N-acetylmuramoyl-L-alanyl-gamma-D-glutamyl-L-lysine + D-Alanyl-D-alanine <=> ADP + Orthophosphate + UDPMurNAc(oyl-L-Ala-D-gamma-Glu-L-Lys-D-Ala-D-Ala) (R04573, EC 6.3.2.10). Catalysed by UDP-N-acetylmuramoyl-tripeptide--D-alanyl-D-alanine ligase: C4N20_06430.
  UDPMurNAc(oyl-L-Ala-D-gamma-Glu-L-Lys-D-Ala-D-Ala) <=> MurAc(oyl-L-Ala-D-gamma-Glu-L-Lys-D-Ala-D-Ala)-diphospho-undecaprenol. UDPMurNAc(oyl-L-Ala-D-gamma-Glu-L-Lys-D-Ala-D-Ala) + di-trans,poly-cis-Undecaprenyl phosphate <=> UMP + MurAc(oyl-L-Ala-D-gamma-Glu-L-Lys-D-Ala-D-Ala)-diphospho-undecaprenol (R05629, EC 2.7.8.13). Catalysed by phospho-N-acetylmuramoyl-pentapeptide-transferase: mraY.
  MurAc(oyl-L-Ala-D-gamma-Glu-L-Lys-D-Ala-D-Ala)-diphospho-undecaprenol <=> Undecaprenyl-diphospho-N-acetylmuramoyl-(N-acetylglucosamine)-L-alanyl-gamma-D-glutamyl-L-lysyl-D-alanyl-D-alanine. MurAc(oyl-L-Ala-D-gamma-Glu-L-Lys-D-Ala-D-Ala)-diphospho-undecaprenol + UDP-N-acetyl-alpha-D-glucosamine <=> Undecaprenyl-diphospho-N-acetylmuramoyl-(N-acetylglucosamine)-L-alanyl-gamma-D-glutamyl-L-lysyl-D-alanyl-D-alanine + UDP (R05662, EC 2.4.1.227). Catalysed by UDP-N-acetylglucosamine--N-acetylmuramyl-(pentapeptide) pyrophosphoryl-undecaprenol N-acetylglucosamine transferase: murG.
  XTP <=> Xanthosine 5'-phosphate. XTP + H2O <=> Xanthosine 5'-phosphate + Diphosphate (R02720, EC 3.6.1.66). Catalysed by XTP/dITP diphosphohydrolase: C4N20_02265.
  Pantetheine <=> Pantetheine 4'-phosphate. ATP + Pantetheine <=> ADP + Pantetheine 4'-phosphate (R02971, EC 2.7.1.33). Catalysed by type III pantothenate kinase: C4N20_02980.
  Vinylacetyl-CoA <=> Crotonoyl-CoA (R03031, EC 5.3.3.3). Catalysed by 4-hydroxybutyryl-CoA dehydratase / vinylacetyl-CoA-Delta-isomerase: C4N20_16050.
  3-Mercaptolactate <=> Mercaptopyruvate. 3-Mercaptolactate + NAD+ <=> Mercaptopyruvate + NADH + H+ (R03104, EC 1.1.1.27). Catalysed by L-lactate dehydrogenase: C4N20_05575.
  UDP-N-acetylmuramoyl-L-alanine <=> UDP-N-acetylmuramate. ATP + UDP-N-acetylmuramate + L-Alanine <=> ADP + Orthophosphate + UDP-N-acetylmuramoyl-L-alanine (R03193, EC 6.3.2.8). Catalysed by UDP-N-acetylmuramate--alanine ligase: murC (C4N20_06450).
  2',3'-Cyclic AMP <=> 3'-AMP. 2',3'-Cyclic AMP + H2O <=> 3'-AMP (R03537, EC 3.1.4.16). Catalysed by 2',3'-cyclic-nucleotide 2'-phosphodiesterase: C4N20_09420.
  2',3'-Cyclic UMP <=> 3'-UMP. 2',3'-Cyclic UMP + H2O <=> 3'-UMP (R03538, EC 3.1.4.16). Catalysed by 2',3'-cyclic-nucleotide 2'-phosphodiesterase: C4N20_09420.
  Carbamate <=> Carbamoyl phosphate. ATP + Carbamate <=> ADP + Carbamoyl phosphate (R01395, EC 6.3.5.5). Catalysed by carbamoyl-phosphate synthase large subunit: C4N20_00795, C4N20_00835; carbamoyl-phosphate synthase small subunit: C4N20_00800, C4N20_00840.
  D-Allose 6-phosphate <=> D-Allulose 6-phosphate (R09030, EC 5.3.1.6). Catalysed by ribose 5-phosphate isomerase B: rpiB.
  Hydrogen selenide <=> Selenophosphoric acid. ATP + Hydrogen selenide + H2O <=> AMP + Selenophosphoric acid + Orthophosphate (R03595, EC 2.7.9.3). Catalysed by selenide, water dikinase: selD (C4N20_10855).
  Selenophosphoric acid <=> L-Selenocysteinyl-tRNA(Sec). L-Seryl-tRNA(Sec) + Selenophosphoric acid <=> L-Selenocysteinyl-tRNA(Sec) + Orthophosphate (R08219, EC 2.9.1.1). Catalysed by L-seryl-tRNA(Ser) seleniumtransferase: C4N20_10860.
  Glutaminyl-tRNA <=> L-Glutamyl-tRNA(Gln). Glutaminyl-tRNA + L-Glutamate + Orthophosphate + ADP <=> L-Glutamyl-tRNA(Gln) + L-Glutamine + ATP + H2O (R03905, EC 6.3.5.7). Catalysed by aspartyl-tRNA(Asn)/glutamyl-tRNA(Gln) amidotransferase subunit A: gatA (C4N20_10790); aspartyl-tRNA(Asn)/glutamyl-tRNA(Gln) amidotransferase subunit B: C4N20_10785; aspartyl-tRNA(Asn)/glutamyl-tRNA(Gln) amidotransferase subunit C: C4N20_10795.
  2',3'-Cyclic CMP <=> 3'-CMP. 2',3'-Cyclic CMP + H2O <=> 3'-CMP (R03929, EC 3.1.4.16). Catalysed by 2',3'-cyclic-nucleotide 2'-phosphodiesterase: C4N20_09420.
  2-Aminoethylphosphonate <=> Phosphonoacetaldehyde. 2-Aminoethylphosphonate + Pyruvate <=> Phosphonoacetaldehyde + L-Alanine (R04152, EC 2.6.1.37). Catalysed by 2-aminoethylphosphonate-pyruvate transaminase: phnW (C4N20_00555).
  2-Methylbut-2-enoyl-CoA <=> (S)-2-Methylbutanoyl-CoA. (S)-2-Methylbutanoyl-CoA + Acceptor <=> 2-Methylbut-2-enoyl-CoA + Reduced acceptor (R03172, EC 1.3.8.1). Catalysed by butyryl-CoA dehydrogenase: C4N20_10245.
  L-Selenocystathionine <=> Selenohomocysteine. L-Selenocystathionine + H2O <=> Selenohomocysteine + Ammonia + Pyruvate (R04941, EC 4.4.1.13). Catalysed by cysteine-S-conjugate beta-lyase: C4N20_02790, C4N20_03695, C4N20_07395, C4N20_13000, C4N20_15880.
  Selenohomocysteine <=> L-Selenomethionine. Selenohomocysteine + 5-Methyltetrahydropteroyltri-L-glutamate <=> L-Selenomethionine + Tetrahydropteroyltri-L-glutamate (R09365, EC 2.1.1.13). Catalysed by 5-methyltetrahydrofolate--homocysteine methyltransferase: metH.
  L-Selenomethionine <=> Methaneselenol. L-Selenomethionine + H2O <=> Methaneselenol + Ammonia + 2-Oxobutanoate (R04770, EC 4.4.1.11). Catalysed by methionine-gamma-lyase: C4N20_03970, megL.
  L-Selenomethionine <=> Selenomethionyl-tRNA(Met). ATP + L-Selenomethionine + tRNA(Met) <=> AMP + Diphosphate + Selenomethionyl-tRNA(Met) (R04773, EC 6.1.1.10). Catalysed by methionyl-tRNA synthetase: C4N20_00780.
  2',3'-Cyclic GMP <=> Guanosine 3'-phosphate. 2',3'-Cyclic GMP + H2O <=> Guanosine 3'-phosphate (R05135, EC 3.1.4.16). Catalysed by 2',3'-cyclic-nucleotide 2'-phosphodiesterase: C4N20_09420.
  Chloroacetic acid <=> Glycolate. Chloroacetic acid + H2O <=> Glycolate + Hydrochloric acid (R05287, EC 3.8.1.2). Catalysed by 2-haloacid dehalogenase: C4N20_15000.
  Biuret <=> Urea-1-carboxylate. Biuret + H2O <=> Urea-1-carboxylate + Ammonia (R05563, EC 3.5.1.84). Catalysed by biuret amidohydrolase: C4N20_04610.
  D-Galactarate <=> 5-Dehydro-4-deoxy-D-glucarate. D-Galactarate <=> 5-Dehydro-4-deoxy-D-glucarate + H2O (R05608, EC 4.2.1.42). Catalysed by galactarate dehydratase: garD (C4N20_03555).
  Cobalt-precorrin 3 <=> Cobalt-precorrin 4. Cobalt-precorrin 3 + S-Adenosyl-L-methionine <=> Cobalt-precorrin 4 + S-Adenosyl-L-homocysteine (R05809, EC 2.1.1.131). Catalysed by precorrin-3B C17-methyltransferase / cobalt-factor III methyltransferase: cobJ.
  L-Allothreonine <=> Glycine. L-Allothreonine <=> Glycine + Acetaldehyde (R06171, EC 4.1.2.48). Catalysed by threonine aldolase: C4N20_03180.
  scyllo-Inositol <=> 2,4,6/3,5-Pentahydroxycyclohexanone. scyllo-Inositol + NADP+ <=> 2,4,6/3,5-Pentahydroxycyclohexanone + NADPH + H+ (R09954, EC 1.1.1.-). Catalysed by scyllo-inositol 2-dehydrogenase (NADP+): C4N20_15110.
  L-Allothreonine <=> L-2-Amino-3-oxobutanoic acid. L-Allothreonine + NADP+ <=> L-2-Amino-3-oxobutanoic acid + NADPH + H+ (R10851, EC 1.1.1.381). Catalysed by 3-hydroxy acid dehydrogenase / malonic semialdehyde reductase: C4N20_14325.
  (S)-2-Aminobutanoate <=> 2-Oxobutanoate. (S)-2-Aminobutanoate + 2-Oxoglutarate <=> 2-Oxobutanoate + L-Glutamate (R10991, EC 2.6.1.42). Catalysed by branched-chain amino acid aminotransferase: C4N20_04530.
  H. pylori KDO2-lipid IVA <=> Stearoyl-KDO2-lipid IVA. Octadecanoyl-[acyl-carrier protein] + H. pylori KDO2-lipid IVA <=> Stearoyl-KDO2-lipid IVA + Acyl-carrier protein (R12193, EC 2.3.1.-). Catalysed by Kdo2-lipid IVA lauroyltransferase/acyltransferase: C4N20_15280.
  Acyl-[acyl-carrier protein] <=> Acyl phosphate. Acyl-[acyl-carrier protein] + Orthophosphate <=> Acyl phosphate + Acyl-carrier protein (R12240, EC 2.3.1.274). Catalysed by phosphate acyltransferase: C4N20_08725.
  Kaempferol <=> Dihydrokaempferol (R13068). Catalysed by flavone/flavonol reductase: C4N20_10740.
  Acyl-[acyl-carrier protein] + Malonyl-[acyl-carrier protein] <=> 3-Oxoacyl-[acyl-carrier protein] + CO2 + Acyl-carrier protein (R02768, EC 2.3.1.179). Catalysed by 3-oxoacyl-[acyl-carrier-protein] synthase II: fabF.

## Other genes on the map
  atpB (C4N20_07015): ATP synthase F0 subunit A [K02108]
  atpF (C4N20_07025): ATP synthase F0 subunit B [K02109]
  atpE (C4N20_07020): ATP synthase F0 subunit C [K02110]
  atpE (C4N20_12515): ATP synthase F0 subunit C [K02110]
  C4N20_07035: F0F1 ATP synthase subunit alpha [K02111; EC 7.1.2.2, 7.2.2.1]
  atpD (C4N20_07045): F0F1 ATP synthase subunit beta [K02112; EC 7.1.2.2, 7.2.2.1]
  atpH (C4N20_07030): ATP synthase F1 subunit delta [K02113]
  atpC (C4N20_07050): ATP synthase F1 subunit epsilon [K02114]
  atpG (C4N20_07040): ATP synthase F1 subunit gamma [K02115]
  C4N20_13905: glucosamine-6-phosphate deaminase [K02564; EC 3.5.99.6]
  C4N20_05495: glycosyltransferase family 9 protein [K02843; EC 2.4.99.24]
  C4N20_05980: lipopolysaccharide heptosyltransferase family protein [K02843; EC 2.4.99.24]
  C4N20_02650: lipopolysaccharide heptosyltransferase family protein [K02849; EC 2.4.99.25]
  C4N20_05435: lipopolysaccharide heptosyltransferase family protein [K02849; EC 2.4.99.25]
  C4N20_14210: penicillin-binding protein [K05366; EC 2.4.99.28, 3.4.16.4]
  pbpC (C4N20_01370): penicillin-binding protein 1C [K05367; EC 2.4.99.28]
  mrdA (C4N20_04305): penicillin-binding protein 2 [K05515; EC 3.4.16.4]
  C4N20_07430: D-alanyl-D-alanine carboxypeptidase [K07258; EC 3.4.16.4]
  dacB (C4N20_05585): D-alanyl-D-alanine carboxypeptidase/D-alanyl-D-alanine-endopeptidase [K07259; EC 3.4.16.4, 3.4.21.-]

## Modules complete in this genome
  Phenylalanine biosynthesis, chorismate => phenylpyruvate => phenylalanine (M00024)
  Tyrosine biosynthesis, chorismate => HPP => tyrosine (M00025)
  beta-Oxidation, acyl-CoA synthesis (M00086)
  CMP-KDO biosynthesis, ribulose-5P => CMP-KDO (M00063)
  ADP-LDmanHep biosynthesis, sedoheptulose-7P => ADP-LDmanHep (M00064)
  C1-unit interconversion, prokaryotes (M00140)
  Histidine degradation, histidine => N-formiminoglutamate => glutamate (M00045)
  Glycolysis, core module involving three-carbon compounds (M00002)
  PRPP biosynthesis, ribose-5P => PRPP (M00005)
  Glycolysis (Embden-Meyerhof pathway), glucose => pyruvate (M00001)
  NAD biosynthesis, aspartate => quinolinate => NAD (M00115)
  Proline biosynthesis, glutamate => proline (M00015)
  Threonine biosynthesis, aspartate => homoserine => threonine (M00018)
  Coenzyme A biosynthesis, pantothenate => CoA (M00120)
  Cobalamin biosynthesis, cobyrinate a,c-diamide => cobalamin (M00122)
  Biotin biosynthesis, pimeloyl-ACP/CoA => biotin (M00123)
  UDP-Glc biosynthesis, Glc => UDP-Glc (M00549)
  Galactose degradation, Leloir pathway, galactose => alpha-D-glucose-1P (M00632)
  UDP-Gal biosynthesis, Gal => UDP-Gal (M00554)
  F-type ATPase, prokaryotes and chloroplasts (M00157)
  Phosphate acetyltransferase-acetate kinase pathway, acetyl-CoA => acetate (M00579)
  Fatty acid biosynthesis, initiation (M00082)
  Fatty acid biosynthesis, elongation (M00083)
  Pyruvate oxidation, pyruvate => acetyl-CoA (M00307)
  Phosphatidylethanolamine (PE) biosynthesis, PA => PS => PE (M00093)
  dTDP-L-Rha biosynthesis, Glc-1P => dTDP-L-Rha (M00793)
  Glycogen biosynthesis, glucose-1P => glycogen/starch (M00854)
  UDP-L-FucNAc biosynthesis, UDP-GlcNAc => UDP-L-FucNAc (M00923)
  UDP-GlcNAc biosynthesis, prokaryotes, Fru-6P => UDP-GlcNAc (M00909)
  Pyridoxal phosphate biosynthesis, R5P + glyceraldehyde-3P + glutamine => pyridoxal-P (M00916)
  Cobalamin biosynthesis, anaerobic, uroporphyrinogen III => sirohydrochlorin => cobyrinate a,c-diamide (M00924)
  UDP-MurNAc biosynthesis, Fru-6P => UDP-MurNAc (M00995)
  GDP-L-Fuc biosynthesis, GDP-Man => GDP-L-Fuc (M01016)
  UDP-GlcA/GalA biosynthesis, UDP-Glc => UDP-GlcA => UDP-GalA (M00999)
  UDP-ManNAcA biosynthesis, UDP-GlcNAc => UDP-ManNAcA (M01014)
  CMP-Leg5Ac7Ac biosynthesis, UDP-BacNAc4NAc => CMP-Leg5Ac7Ac (M01011)
  GDP-D-Rha biosynthesis, GDP-Man => GDP-D-Rha (M01018)
